Lipopolysaccharide biosynthesis in Actinomyces naeslundii str. Howell 279
Subsystem of AGORA 1.03 Actinomyces naeslundii str. Howell 279, a genome-scale metabolic model of Actinomyces naeslundii str. Howell 279. It holds 30 reactions and 5 genes.

1. Glucosyltransferase IV, reversible (GLCTR4r)
   phosphate + Sucrose ⇌ D-Fructose + D-Glucose 1-phosphate  (cytosol)
   Genes: g.24325.CDS.1093

2. 3-Deoxy-D-manno-octulosonate synthase (KDOS)
   D-Arabinose + pyruvate → 3-Deoxy-D-manno-2-octulosonate  (cytosol)
   Genes: unknown gene

3. 3-deoxy-manno-octulosonate cytidylyltransferase (KDOCT2), EC 2.7.7.38
   CTP + 3-Deoxy-D-manno-2-octulosonate → CMP-3-deoxy-D-manno-octulosonate + Diphosphate  (cytosol)
   Genes: g.24325.CDS.2510 or g.24325.CDS.1400

4. 3-deoxy-D-manno-octulosonic acid transferase (CDOSKT)
   CMP-3-deoxy-D-manno-octulosonate + KDO-lipid IV(A) ⇌ CMP + H+ + KDO(2)-lipid IV(A)  (cytosol)
   Genes: unknown gene

5. Endotoxin Synthesis (lauroyl transferase) (EDTXS1), EC 2.3.1.241
   Dodecanoyl-ACP (n-C12:0ACP) + KDO(2)-lipid IV(A) → acyl carrier protein + KDO(2)-lipid IV(A) with laurate  (cytosol)
   Genes: unknown gene

6. Endotoxin Synthesis (myristoyl transferase) (EDTXS2), EC 2.3.1.243
   KDO(2)-lipid IV(A) with laurate + Myristoyl-ACP (n-C14:0ACP) → acyl carrier protein + KDO(2)-lipid (A)  (cytosol)
   Genes: unknown gene

7. heptosyltransferase I (LPS core synthesis) (HEPT1), EC 2.4
   ADP-L-glycero-D-manno-heptose + KDO(2)-lipid (A) → ADP + H+ + heptosyl-kdo2-lipidA  (cytosol)
   Genes: unknown gene

8. heptosyltransferase II (LPS core synthesis) (HEPT2), EC 2
   ADP-L-glycero-D-manno-heptose + heptosyl-kdo2-lipidA → ADP + H+ + heptosyl-heptosyl-kdo2-lipidA  (cytosol)
   Genes: unknown gene

9. LPS heptose kinase I (LPS core synthesis) (HEPK1)
   ATP + heptosyl-heptosyl-kdo2-lipidA → ADP + H+ + phospho-heptosyl-heptosyl-kdo2-lipidA  (cytosol)
   Genes: unknown gene

10. heptosyltransferase III (LPS core synthesis) (HEPT3)
   ADP-L-glycero-D-manno-heptose + phospho-heptosyl-heptosyl-kdo2-lipidA → ADP + H+ + heptosyl-phospho-heptosyl-heptosyl-kdo2-lipidA  (cytosol)
   Genes: unknown gene

11. LPS heptose kinase II (LPS core synthesis) (HEPK2)
   ATP + heptosyl-phospho-heptosyl-heptosyl-kdo2-lipidA → ADP + H+ + phospho-heptosyl-phospho-heptosyl-heptosyl-kdo2-lipidA  (cytosol)
   Genes: unknown gene

12. 3-deoxy-D-manno-octulosonic acid transferase III (LPS core biosynthesis) (MOAT3C)
   CMP-3-deoxy-D-manno-octulosonate + phospho-heptosyl-phospho-heptosyl-heptosyl-kdo2-lipidA → CMP + H+ + kdo-phospho-heptosyl-phospho-heptosyl-heptosyl-kdo2-lipidA  (cytosol)
   Genes: unknown gene

13. rhamnosyltransferase I (LPS core biosynthesis) (RHAT1)
   dTDP-L-rhamnose + kdo-phospho-heptosyl-phospho-heptosyl-heptosyl-kdo2-lipidA → dTDP + H+ + inner core oligosaccharide lipid A (E coli)  (cytosol)
   Genes: unknown gene

14. glucosyltransferase I (LPS core synthesis) (GLCTR1)
   inner core oligosaccharide lipid A (E coli) + UDPglucose → glucosyl-inner core oligosaccharide lipid A + H+ + UDP  (cytosol)
   Genes: unknown gene

15. galactosyltransferase I (LPS core synthesis) (GALT1)
   glucosyl-inner core oligosaccharide lipid A + UDPglucose → galactosyl-glucosyl-inner core oligosaccharide lipid A + H+ + UDP  (cytosol)
   Genes: unknown gene

16. glucosyltransferase II (LPS core synthesis) (GLCTR2)
   galactosyl-glucosyl-inner core oligosaccharide lipid A + UDPglucose → glucosyl-galactosyl-glucosyl-inner core oligosaccharide lipid A + H+ + UDP  (cytosol)
   Genes: unknown gene

17. glucosyltransferase III (LPS core synthesis) (GLCTR3)
   glucosyl-galactosyl-glucosyl-inner core oligosaccharide lipid A + UDPglucose → glucosyl-glucosyl-galactosyl-glucosyl-inner core oligosaccharide lipid A + H+ + UDP  (cytosol)
   Genes: unknown gene

18. heptosyltransferase IV (LPS core synthesis) (HEPT4), EC 2.4.1.56
   ADP-L-glycero-D-manno-heptose + glucosyl-glucosyl-galactosyl-glucosyl-inner core oligosaccharide lipid A → ADP + core oligosaccharide lipid A + H+  (cytosol)
   Genes: unknown gene

19. 3-deoxy-D-manno-octulosonic acid transferase (MOAT), EC 2.4.99.12
   CMP-3-deoxy-D-manno-octulosonate + 2,3,23-Tetrakis(beta-hydroxymyristoyl)-D-glucosaminyl-1,6-beta-D-glucosamine 1,4-bisphosphate → CMP + H+ + KDO-lipid IV(A)  (cytosol)
   Genes: unknown gene

20. sedoheptulose 7-phosphate isomerase (reversible) (S7PIr)
   Sedoheptulose 7-phosphate ⇌ D-Glycero-D-manno-heptose 7-phosphate  (cytosol)
   Genes: unknown gene

21. D-glycero-D-manno-heptose 7-phosphate kinase (GMHEPK)
   ATP + D-Glycero-D-manno-heptose 7-phosphate → ADP + D-Glycero-D-manno-heptose 1,7-bisphosphate + H+  (cytosol)
   Genes: unknown gene

22. D-glycero-D-manno-heptose 1,7-bisphosphate phosphatase (GMHEPPA)
   D-Glycero-D-manno-heptose 1,7-bisphosphate + H2O → D-Glycero-D-manno-heptose 1-phosphate + phosphate  (cytosol)
   Genes: unknown gene

23. D-glycero-D-manno-hepose 1-phosphate adenyltransferase (GMHEPAT), EC 2.7.7.70
   ATP + D-Glycero-D-manno-heptose 1-phosphate + H+ → ADP-D-glycero-D-manno-heptose + Diphosphate  (cytosol)
   Genes: unknown gene

24. ADP-D-glycero-D-manno-heptose epimerase (AGMHE), EC 5.1.3.20
   ADP-D-glycero-D-manno-heptose → ADP-L-glycero-D-manno-heptose  (cytosol)
   Genes: unknown gene

25. dTDP-4-dehydrorhamnose reductase, reversible (TDPDRRr)
   dTDP-4-dehydro-6-deoxy-L-mannose(2-) + H+ + NADPH ⇌ dTDP-L-rhamnose + NADP+  (cytosol)
   Genes: (g.24325.CDS.674 or g.24325.CDS.623) or (g.24325.CDS.623 or g.24325.CDS.674)

26. UDP-3-O-acetylglucosamine deacetylase (UHGADA), EC 3.5.1.108
   H2O + UDP-3-O-(3-hydroxytetradecanoyl)-N-acetylglucosamine → acetate + UDP-3-O-(3-hydroxytetradecanoyl)-D-glucosamine  (cytosol)
   Genes: unknown gene

27. UDP-3-O-(3-hydroxymyristoyl)glucosamine acyltransferase (U23GAAT), EC 2.3.1.191
   (R)-3-Hydroxytetradecanoyl-[acyl-carrier protein] + UDP-3-O-(3-hydroxytetradecanoyl)-D-glucosamine → acyl carrier protein + H+ + UDP-2,3-bis(3-hydroxytetradecanoyl)glucosamine  (cytosol)
   Genes: unknown gene

28. Lipid A disaccaride synthase (LPADSS), EC 2.4.1.182
   2,3-Bis(3-hydroxytetradecanoyl)-beta-D-glucosaminyl 1-phosphate + UDP-2,3-bis(3-hydroxytetradecanoyl)glucosamine → H+ + Lipid A Disaccharide + UDP  (cytosol)
   Genes: unknown gene

29. Tetraacyldisaccharide 4kinase (TDSK), EC 2.7.1.130
   ATP + Lipid A Disaccharide → ADP + H+ + 2,3,23-Tetrakis(beta-hydroxymyristoyl)-D-glucosaminyl-1,6-beta-D-glucosamine 1,4-bisphosphate  (cytosol)
   Genes: unknown gene

30. UDP-sugar hydrolase (USHD), EC 3.6.1.54
   H2O + UDP-2,3-bis(3-hydroxytetradecanoyl)glucosamine → 2 H+ + 2,3-Bis(3-hydroxytetradecanoyl)-beta-D-glucosaminyl 1-phosphate + UMP  (cytosol)
   Genes: unknown gene

Genes: g.24325.CDS.1093, g.24325.CDS.2510, g.24325.CDS.1400, g.24325.CDS.674, g.24325.CDS.623